# Cardiolipin Biosynthesis CL(18:1(9Z)/20:5(5Z,8Z,11Z,14Z,17Z)/22:5(7Z,10Z,13Z,16Z,19Z)/18:4(6Z,9Z,12Z,15Z)) (PW217582)

Organism: Homo sapiens
Category: Metabolic

## Description
Cardiolipin (CL) is an important component of the inner mitochondrial membrane where it constitutes about 20% of the total lipid composition. It is essential for the optimal function of numerous enzymes that are involved in mitochondrial energy metabolism (Wikipedia). Cardiolipin biosynthesis occurs mainly in the mitochondria, but there also exists an alternative synthesis route for CDP-diacylglycerol that takes place in the endoplasmic reticulum. This second route may supplement this pathway. All membrane-localized enzymes are coloured dark green in the image. First, dihydroxyacetone phosphate (or glycerone phosphate) from glycolysis is used by the cytosolic enzyme glycerol-3-phosphate dehydrogenase [NAD(+)] to synthesize sn-glycerol 3-phosphate. Second, the mitochondrial outer membrane enzyme glycerol-3-phosphate acyltransferase esterifies an acyl-group to the sn-1 position of sn-glycerol 3-phosphate to form 1-acyl-sn-glycerol 3-phosphate (lysophosphatidic acid or LPA). Third, the enzyme 1-acyl-sn-glycerol-3-phosphate acyltransferase converts LPA into phosphatidic acid (PA or 1,2-diacyl-sn-glycerol 3-phosphate) by esterifying an acyl-group to the sn-2 position of the glycerol backbone. PA is then transferred to the inner mitochondrial membrane to continue cardiolipin synthesis. Fourth, magnesium-dependent phosphatidate cytidylyltransferase catalyzes the conversion of PA into CDP-diacylglycerol. Fifth, CDP-diacylglycerol--glycerol-3-phosphate 3-phosphatidyltransferase synthesizes phosphatidylglycerophosphate (PGP). Sixth, phosphatidylglycerophosphatase and protein-tyrosine phosphatase dephosphorylates PGP to form phosphatidylglycerol (PG). Last, cardiolipin synthase catalyzes the synthesis of cardiolipin by transferring a phosphatidyl group from a second CDP-diacylglycerol to PG. It requires a divalent metal cation cofactor.

## Reactions among these elements
1. Dihydroxyacetone phosphate + NADH => Glycerol 3-phosphate + NAD; catalysed by Glycerol-3-phosphate dehydrogenase [NAD(+)], cytoplasmic (GPD1)
2. CDP-DG(18:1(9Z)/20:5(5Z,8Z,11Z,14Z,17Z)) + Glycerol 3-phosphate => PGP(18:1(9Z)/20:5(5Z,8Z,11Z,14Z,17Z)) + Cytidine monophosphate; catalysed by CDP-diacylglycerol--glycerol-3-phosphate 3-phosphatidyltransferase, mitochondrial
3. Oleoyl-CoA + Glycerol 3-phosphate => Coenzyme A + LysoPA(18:1(9Z)/0:0); catalysed by Glycerol-3-phosphate acyltransferase (GPAM), glycerol-3-phosphate acyltransferase
4. LysoPA(18:1(9Z)/0:0) + Eicosapentaenoyl-CoA => Coenzyme A + PA(18:1(9Z)/20:5(5Z,8Z,11Z,14Z,17Z)); catalysed by 1-Acyl-sn-glycerol-3-phosphate acyltransferase epsilon

## Proteins
Glycerol-3-phosphate dehydrogenase [NAD(+)], cytoplasmic (GPD1, P21695); 1-Acyl-sn-glycerol-3-phosphate acyltransferase epsilon (AGPAT5, Q9NUQ2); Phosphatidate cytidylyltransferase 2 (CDS2, O95674); CDP-diacylglycerol--glycerol-3-phosphate 3-phosphatidyltransferase, mitochondrial (PGS1, Q32NB8); Phosphatidylglycerophosphatase and protein-tyrosine phosphatase 1 (PTPMT1, Q8WUK0); Cardiolipin synthase (CRLS1, Q9UJA2); Glycerol-3-phosphate acyltransferase

## Genes in the diagram
GPAM

## Metabolites
CDP-DG(18:1(9Z)/20:5(5Z,8Z,11Z,14Z,17Z)); Coenzyme A; Cytidine monophosphate; Cytidine triphosphate; Dihydroxyacetone phosphate; Eicosapentaenoyl-CoA; Glycerol 3-phosphate; Hydrogen Ion; LysoPA(18:1(9Z)/0:0); NAD; NADH; Oleoyl-CoA; PA(18:1(9Z)/20:5(5Z,8Z,11Z,14Z,17Z)); PG(16:0/16:0); PGP(18:1(9Z)/20:5(5Z,8Z,11Z,14Z,17Z)); Phosphate; Pyrophosphate; Water

## References
PMID 16678169, PMID 21173190, PMID 22409430, PMID 16460752